Cardiolipin Biosynthesis CL(13:0/14:0/a-21:0/a-21:0) (SMP0666406)

Organism: Rattus norvegicus
Category: Metabolite Pathway / Metabolic
Propagated by homology from SMP0225718

Summary:
Cardiolipin (CL) is an important component of the inner mitochondrial membrane where it constitutes about 20% of the total lipid composition. It is essential for the optimal function of numerous enzymes that are involved in mitochondrial energy metabolism (Wikipedia). Cardiolipin biosynthesis occurs mainly in the mitochondria, but there also exists an alternative synthesis route for CDP-diacylglycerol that takes place in the endoplasmic reticulum. This second route may supplement this pathway. All membrane-localized enzymes are coloured dark green in the image. First, dihydroxyacetone phosphate (or glycerone phosphate) from glycolysis is used by the cytosolic enzyme glycerol-3-phosphate dehydrogenase [NAD(+)] to synthesize sn-glycerol 3-phosphate. Second, the mitochondrial outer membrane enzyme glycerol-3-phosphate acyltransferase esterifies an acyl-group to the sn-1 position of sn-glycerol 3-phosphate to form 1-acyl-sn-glycerol 3-phosphate (lysophosphatidic acid or LPA). Third, the enzyme 1-acyl-sn-glycerol-3-phosphate acyltransferase converts LPA into phosphatidic acid (PA or 1,2-diacyl-sn-glycerol 3-phosphate) by esterifying an acyl-group to the sn-2 position of the glycerol backbone. PA is then transferred to the inner mitochondrial membrane to continue cardiolipin synthesis. Fourth, magnesium-dependent phosphatidate cytidylyltransferase catalyzes the conversion of PA into CDP-diacylglycerol. Fifth, CDP-diacylglycerol--glycerol-3-phosphate 3-phosphatidyltransferase synthesizes phosphatidylglycerophosphate (PGP). Sixth, phosphatidylglycerophosphatase and protein-tyrosine phosphatase dephosphorylates PGP to form phosphatidylglycerol (PG). Last, cardiolipin synthase catalyzes the synthesis of cardiolipin by transferring a phosphatidyl group from a second CDP-diacylglycerol to PG. It requires a divalent metal cation cofactor.

References:
PMID 15057822, PMID 22673903, PMID 15489334, PMID 15632090